One subsystem of Path2Models BMID000000141671, a genome-scale metabolic model of Streptococcus dysgalactiae subsp. equisimilis (strain GGS_124): 1 reaction and 1 gene.
The model assigns no subsystems; reactions are grouped by the KEGG pathway of their KEGG reaction, so a group may be only a fragment of its pathway. Arrows are two-way because the pipeline did not curate directions.

reaction | equation | compartment | EC | gene rule | PMID
dTDPglucose 4,6-hydro-lyase | H2O + dTDP-4-dehydro-6-deoxy-alpha-D-glucose <=> dTDP-alpha-D-glucose | intracellular | 4.2.1.46 | SDEG_1269 | -

Subsystem: Biosynthesis of vancomycin group antibiotics